One subsystem of output_orthofinder_from_HS (PaulineGHG/aucomana), a genome-scale metabolic model of an organism or community that the file does not name: 7 reactions and 8 genes.

- H+ + pyruvate + D-glyceraldehyde 3-phosphate → 1-deoxy-D-xylulose 5-phosphate + CO2 in the cytosol. 1-deoxy-D-xylulose-5-phosphate synthase, encoded by SF0357.
- 1-deoxy-D-xylulose 5-phosphate + 3-amino-1-hydroxyacetone 1-phosphate → H+ + pyridoxine 5'-phosphate + phosphate + 2 H2O in the cytosol. pyridoxine 5'-phosphate synthase, encoded by SF2626.
- dioxygen + pyridoxine 5'-phosphate → hydrogen peroxide + pyridoxal 5'-phosphate in the cytosol. pyridoxamine 5'-phosphate oxidase, encoded by SF1663.
- D-erythrose 4-phosphate + NAD+ + H2O → 4-phospho-D-erythronate + NADH + 2 H+ in the cytosol. D-erythrose-4-phosphate dehydrogenase, encoded by SF2912.
- NAD+ + 4-phospho-D-erythronate → H+ + (3R)-3-hydroxy-2-oxo-4 phosphooxybutanoate + NADH in the cytosol. erythronate-4-phosphate dehydrogenase, encoded by SF2396.
- 4-phosphooxy-L-threonine + 2-oxoglutarate ⇌ (3R)-3-hydroxy-2-oxo-4 phosphooxybutanoate + L-glutamate in the cytosol. leucyl/phenylalanyl-tRNA--protein transferase, encoded by (SF0902) or (SF0844).
- 4-phosphooxy-L-threonine + NAD+ → 3-amino-1-hydroxyacetone 1-phosphate + CO2 + NADH in the cytosol. 4-hydroxythreonine-4-phosphate dehydrogenase, encoded by SF0049.

Genes: SF0357, SF2912, SF2396, SF2626, SF1663, SF0902, SF0844, SF0049

Subsystem: pyridoxal 5'-phosphate biosynthesis I